Organism: Homo sapiens
Category: Metabolite Pathway / Metabolic

Description
A triglyceride (TG, triacylglycerol, TAG, or triacylglyceride) is an ester derived from glycerol and three fatty acids. Triglycerides are the main constituents of body fat in humans and other animals, as well as vegetable fat. They are also present in the blood to enable the bidirectional transference of adipose fat and blood glucose from the liver, and are a major component of human skin oils. (Wikipedia) De novo biosynthesis of triglycerides is also known as the phosphatidic acid pathway, and it is mainly associated with the liver and adipose tissue. All membrane-localized enzymes are coloured dark green in the image. First, dihydroxyacetone phosphate (or glycerone phosphate) from glycolysis is used by the cytosolic enzyme glycerol-3-phosphate dehydrogenase [NAD(+)] to synthesize sn-glycerol 3-phosphate. Second, the mitochondrial outer membrane enzyme glycerol-3-phosphate acyltransferase esterifies an acyl-group to the sn-1 position of sn-glycerol 3-phosphate to form 1-acyl-sn-glycerol 3-phosphate (lysophosphatidic acid or LPA). The next three steps are localized to the endoplasmic reticulum membrane. The enzyme 1-acyl-sn-glycerol-3-phosphate acyltransferase converts LPA into phosphatidic acid (1,2-diacyl-sn-glycerol 3-phosphate) by esterifying an acyl-group to the sn-2 position of the glycerol backbone. Next, magnesium-dependent phosphatidate phosphatase catalyzes the conversion of phosphatidic acid into diacylglycerol. Last, the enzyme diacylglycerol O-acyltransferase synthesizes triacylglycerol from diacylglycerol and a fatty acyl-CoA.

Reactions and transport
1. NADH + Dihydroxyacetone phosphate + Hydrogen Ion => NAD + Glycerol 3-phosphate; catalyst: Glycerol-3-phosphate dehydrogenase [NAD(+)], cytoplasmic (GPD1)
2. gamma-Linolenoyl-CoA + Glycerol 3-phosphate => Coenzyme A + LPA(18:3(6Z,9Z,12Z)/0:0); catalyst: Glycerol-3-phosphate acyltransferase 1, mitochondrial (GPAM)
3. LPA(18:3(6Z,9Z,12Z)/0:0) + Docosadienoyl-CoA => Coenzyme A + PA(18:3(6Z,9Z,12Z)/22:2(13Z,16Z)); catalyst: 1-acyl-sn-glycerol-3-phosphate acyltransferase alpha (AGPAT1)
4. Water + PA(18:3(6Z,9Z,12Z)/22:2(13Z,16Z)) => DG(18:3(6Z,9Z,12Z)/22:2(13Z,16Z)/0:0) + Phosphate; catalyst: Phosphatidate phosphatase LPIN1 (LPIN1)
5. DG(18:3(6Z,9Z,12Z)/22:2(13Z,16Z)/0:0) + alpha-Linolenoyl-CoA => Coenzyme A + TG(18:3(6Z,9Z,12Z)/22:2(13Z,16Z)/18:3(9Z,12Z,15Z)); catalyst: Diacylglycerol O-acyltransferase 1 (DGAT1)

Linked pathways
Glycolysis via Dihydroxyacetone phosphate

Proteins
Glycerol-3-phosphate acyltransferase 1, mitochondrial (GPAM, Q9HCL2); Glycerol-3-phosphate dehydrogenase [NAD(+)], cytoplasmic (GPD1, P21695); 1-acyl-sn-glycerol-3-phosphate acyltransferase alpha (AGPAT1, Q99943); Diacylglycerol O-acyltransferase 1 (DGAT1, O75907); Phosphatidate phosphatase LPIN1 (LPIN1, Q14693)

Metabolites
Coenzyme A; DG(18:3(6Z,9Z,12Z)/22:2(13Z,16Z)/0:0); Dihydroxyacetone phosphate; Docosadienoyl-CoA; Glycerol 3-phosphate; Hydrogen Ion; LPA(18:3(6Z,9Z,12Z)/0:0); NAD; NADH; PA(18:3(6Z,9Z,12Z)/22:2(13Z,16Z)); Phosphate; TG(18:3(6Z,9Z,12Z)/22:2(13Z,16Z)/18:3(9Z,12Z,15Z)); Water; alpha-Linolenoyl-CoA; gamma-Linolenoyl-CoA

References
PMID 18238778, PMID 21873652, PMID 16214399, PMID 8944226, PMID 24549054, PMID 7772607, PMID 14702039, PMID 17974005

Pathway: De Novo Triacylglycerol Biosynthesis TG(18:3(6Z,9Z,12Z)/22:2(13Z,16Z)/18:3(9Z,12Z,15Z)) (SMP0024627, PW025502)